iMK_draft06 (jdtibochab/sensitivityAnalysis): Glycerophospholipid Metabolism
Organism: an organism or community that the file does not name
35 reactions and 16 genes.
The model file names no subsystems; reactions are grouped by the subsystem or pathway that their identifiers have in BiGG, VMH, KEGG or MetaCyc, so a group may be only a fragment of its pathway.

- 1-dodecanoyl-sn-glycerol 3-phosphate + Dodecanoyl-ACP (n-C12:0ACP) => Acyl carrier protein + 1,2-didodecanoyl-sn-glycerol 3-phosphate in the cytosol. 1-tetradecanoyl-sn-glycerol 3-phosphate O-acyltransferase (n-C12:0) (EC 2.3.1.51), encoded by CylT001286-RA or CylT008211-RA or CylT014181-RA or CylT014478-RA or CylT015413-RA.
- CTP C9H12N3O14P3 + H+ + 1,2-didodecanoyl-sn-glycerol 3-phosphate => Diphosphate + CDP-1,2-didodecanoylglycerol in the cytosol. CDP-diacylglycerol synthetase (n-C12:0) (EC 2.7.7.41), encoded by CylT006761-RA.
- Glycerol 3-phosphate + CDP-1,2-didodecanoylglycerol => CMP C9H12N3O8P + H+ + Phosphatidylglycerophosphate (didodecanoyl, n-C12:0) in the cytosol. Phosphatidylglycerol synthase (n-C12:0) (EC 2.7.8.5), encoded by CylT005083-RA or CylT005752-RA or CylT007328-RA or CylT027876-RA.
- 1-tetradecanoyl-sn-glycerol 3-phosphate + Myristoyl-ACP (n-C14:0ACP) => 1,2-ditetradecanoyl-sn-glycerol 3-phosphate + Acyl carrier protein in the cytosol. 1-tetradecanoyl-sn-glycerol 3-phosphate O-acyltransferase (n-C14:0) (EC 2.3.1.51), encoded by CylT001286-RA or CylT008211-RA or CylT014181-RA or CylT014478-RA or CylT015413-RA.
- 1,2-ditetradecanoyl-sn-glycerol 3-phosphate + CTP C9H12N3O14P3 + H+ => Diphosphate + CDP-1,2-ditetradecanoylglycerol in the cytosol. CDP-diacylglycerol synthetase (n-C14:0) (EC 2.7.7.41), encoded by CylT006761-RA.
- 1-tetradec-7-enoyl-sn-glycerol 3-phosphate + Cis-tetradec-7-enoyl-[acyl-carrier protein] (n-C14:1) => Acyl carrier protein + 1,2-ditetradec-7-enoyl-sn-glycerol 3-phosphate in the cytosol. 1-tetradec-7-enoyl-sn-glycerol 3-phosphate O-acyltransferase (n-C14:1) (EC 2.3.1.51), encoded by CylT001286-RA or CylT008211-RA or CylT014181-RA or CylT014478-RA or CylT015413-RA.
- CTP C9H12N3O14P3 + H+ + 1,2-ditetradec-7-enoyl-sn-glycerol 3-phosphate => Diphosphate + CDP-1,2-ditetradec-7-enoylglycerol in the cytosol. CDP-diacylglycerol synthetase (n-C14:1) (EC 2.7.7.41), encoded by CylT006761-RA.
- 1-hexadecanoyl-sn-glycerol 3-phosphate + Palmitoyl-ACP (n-C16:0ACP) => 1,2-dihexadecanoyl-sn-glycerol 3-phosphate + Acyl carrier protein in the cytosol. 1-hexadecanoyl-sn-glycerol 3-phosphate O-acyltransferase (n-C16:0) (EC 2.3.1.51), encoded by CylT001286-RA or CylT008211-RA or CylT014181-RA or CylT014478-RA or CylT015413-RA.
- 1,2-dihexadecanoyl-sn-glycerol 3-phosphate + CTP C9H12N3O14P3 + H+ => Diphosphate + CDP-1,2-dihexadecanoylglycerol in the cytosol. CDP-diacylglycerol synthetase (n-C16:0) (EC 2.7.7.41), encoded by CylT006761-RA.
- Glycerol 3-phosphate + CDP-1,2-dihexadecanoylglycerol => CMP C9H12N3O8P + H+ + Phosphatidylglycerophosphate (dihexadecanoyl, n-C16:0) in the cytosol. Phosphatidylglycerol synthase (n-C16:0) (EC 2.7.8.5), encoded by CylT005083-RA or CylT005752-RA or CylT007328-RA or CylT027876-RA.
- 1-hexadec-9-enoyl-sn-glycerol 3-phosphate + Cis-hexadec-9-enoyl-[acyl-carrier protein] (n-C16:1) => 1,2-dihexadec-9-enoyl-sn-glycerol 3-phosphate + Acyl carrier protein in the cytosol. 1-hexadec-7-enoyl-sn-glycerol 3-phosphate O-acyltransferase (n-C16:1) (EC 2.3.1.51), encoded by CylT001286-RA or CylT008211-RA or CylT014181-RA or CylT014478-RA or CylT015413-RA.
- 1,2-dihexadec-9-enoyl-sn-glycerol 3-phosphate + CTP C9H12N3O14P3 + H+ => Diphosphate + CDP-1,2-dihexadec-9-enoylglycerol in the cytosol. CDP-diacylglycerol synthetase (n-C16:1) (EC 2.7.7.41), encoded by CylT006761-RA.
- Glycerol 3-phosphate + CDP-1,2-dihexadec-9-enoylglycerol => CMP C9H12N3O8P + H+ + Phosphatidylglycerophosphate (dihexadec-9-enoyl, n-C16:1) in the cytosol. Phosphatidylglycerol synthase (n-C16:1) (EC 2.7.8.5), encoded by CylT005083-RA or CylT005752-RA or CylT007328-RA or CylT027876-RA.
- 1-octadecanoyl-sn-glycerol 3-phosphate + Octadecanoyl-ACP (n-C18:0ACP) => 1,2-dioctadecanoyl-sn-glycerol 3-phosphate + Acyl carrier protein in the cytosol. 1-octadecanoyl-sn-glycerol 3-phosphate O-acyltransferase (n-C18:0) (EC 2.3.1.51), encoded by CylT001286-RA or CylT008211-RA or CylT014181-RA or CylT014478-RA or CylT015413-RA.
- 1,2-dioctadecanoyl-sn-glycerol 3-phosphate + CTP C9H12N3O14P3 + H+ => Diphosphate + CDP-1,2-dioctadecanoylglycerol in the cytosol. CDP-diacylglycerol synthetase (n-C18:0) (EC 2.7.7.41), encoded by CylT006761-RA.
- Glycerol 3-phosphate + CDP-1,2-dioctadecanoylglycerol => CMP C9H12N3O8P + H+ + Phosphatidylglycerophosphate (dioctadecanoyl, n-C18:0) in the cytosol. Phosphatidylglycerol synthase (n-C18:0) (EC 2.7.8.5), encoded by CylT005083-RA or CylT005752-RA or CylT007328-RA or CylT027876-RA.
- 1-octadec-11-enoyl-sn-glycerol 3-phosphate + Cis-octadec-11-enoyl-[acyl-carrier protein] (n-C18:1) => Acyl carrier protein + 1,2-dioctadec-11-enoyl-sn-glycerol 3-phosphate in the cytosol. 1-octadec-7-enoyl-sn-glycerol 3-phosphate O-acyltransferase (n-C18:1) (EC 2.3.1.51), encoded by CylT001286-RA or CylT008211-RA or CylT014181-RA or CylT014478-RA or CylT015413-RA.
- CTP C9H12N3O14P3 + H+ + 1,2-dioctadec-11-enoyl-sn-glycerol 3-phosphate => Diphosphate + CDP-1,2-dioctadec-11-enoylglycerol in the cytosol. CDP-diacylglycerol synthetase (n-C18:1) (EC 2.7.7.41), encoded by CylT006761-RA.
- Glycerol 3-phosphate + CDP-1,2-dioctadec-11-enoylglycerol => CMP C9H12N3O8P + H+ + Phosphatidylglycerophosphate (dioctadec-11-enoyl, n-C18:1) in the cytosol. Phosphatidylglycerol synthase (n-C18:1) (EC 2.7.8.5), encoded by CylT005083-RA or CylT005752-RA or CylT007328-RA or CylT027876-RA.
- H2O + 1-dodecanoyl-sn-glycerol 3-phosphate => H+ + Dodecanoate (n-C12:0) + Glycerol 3-phosphate in the compartment p. Lysophospholipase L1 (2-acylglycerophosphotidate, n-C12:0) (periplasm) (EC 3.1.1.5), encoded by CylT005759-RA or CylT009168-RA or CylT009221-RA or CylT027881-RA.
- H2O + 1-tetradecanoyl-sn-glycerol 3-phosphate => H+ + Glycerol 3-phosphate + Tetradecanoate (n-C14:0) in the compartment p. Lysophospholipase L1 (2-acylglycerophosphotidate, n-C14:0) (periplasm) (EC 3.1.1.5), encoded by CylT005759-RA or CylT009168-RA or CylT009221-RA or CylT027881-RA.
- H2O + 1-tetradec-7-enoyl-sn-glycerol 3-phosphate => H+ + Glycerol 3-phosphate + Tetradecenoate (n-C14:1) in the compartment p. Lysophospholipase L1 (2-acylglycerophosphotidate, n-C14:1) (periplasm) (EC 3.1.1.5), encoded by CylT005759-RA or CylT009168-RA or CylT009221-RA or CylT027881-RA.
- H2O + 1-hexadecanoyl-sn-glycerol 3-phosphate => H+ + Glycerol 3-phosphate + Hexadecanoate (n-C16:0) in the compartment p. Lysophospholipase L1 (2-acylglycerophosphotidate, n-C16:0) (periplasm) (EC 3.1.1.5), encoded by CylT005759-RA or CylT009168-RA or CylT009221-RA or CylT027881-RA.
- H2O + 1-octadecanoyl-sn-glycerol 3-phosphate => H+ + Glycerol 3-phosphate + Octadecanoate (n-C18:0) in the compartment p. Lysophospholipase L1 (2-acylglycerophosphotidate, n-C18:0) (periplasm) (EC 3.1.1.5), encoded by CylT005759-RA or CylT009168-RA or CylT009221-RA or CylT027881-RA.
- H2O + 2-dodecanoyl-sn-glycerol 3-phosphate => Glycerol 3-phosphate + 2 H+ + Dodecanoate (n-C12:0) in the cytosol. Lysophospholipase L2 (2-acylglycerophosphotidate, n-C12:0) (EC 3.1.1.5), encoded by CylT005759-RA or CylT009168-RA or CylT009221-RA or CylT027881-RA.
- H2O + 2-tetradecanoyl-sn-glycerol 3-phosphate => Glycerol 3-phosphate + 2 H+ + Tetradecanoate (n-C14:0) in the cytosol. Lysophospholipase L2 (2-acylglycerophosphotidate, n-C14:0) (EC 3.1.1.5), encoded by CylT005759-RA or CylT009168-RA or CylT009221-RA or CylT027881-RA.
- H2O + 2-tetradec-7-enoyl-sn-glycerol 3-phosphate => Glycerol 3-phosphate + 2 H+ + Tetradecenoate (n-C14:1) in the cytosol. Lysophospholipase L2 (2-acylglycerophosphotidate, n-C14:1) (EC 3.1.1.5), encoded by CylT005759-RA or CylT009168-RA or CylT009221-RA or CylT027881-RA.
- H2O + 2-hexadecanoyl-sn-glycerol 3-phosphate => Glycerol 3-phosphate + 2 H+ + Hexadecanoate (n-C16:0) in the cytosol. Lysophospholipase L2 (2-acylglycerophosphotidate, n-C16:0) (EC 3.1.1.5), encoded by CylT005759-RA or CylT009168-RA or CylT009221-RA or CylT027881-RA.
- H2O + 2-octadecanoyl-sn-glycerol 3-phosphate => Glycerol 3-phosphate + 2 H+ + Octadecanoate (n-C18:0) in the cytosol. Lysophospholipase L2 (2-acylglycerophosphotidate, n-C18:0) (EC 3.1.1.5), encoded by CylT005759-RA or CylT009168-RA or CylT009221-RA or CylT027881-RA.
- H2O + 2-Acyl-sn-glycero-3-phosphoethanolamine (n-C16:0) => H+ + Hexadecanoate (n-C16:0) + Sn-Glycero-3-phosphoethanolamine in the cytosol. Lysophospholipase L2 (2-acylglycerophosphoethanolamine, n-C16:0) (EC 3.1.1.5), encoded by CylT005759-RA or CylT009168-RA or CylT009221-RA or CylT027881-RA.
- H2O + 2-Acyl-sn-glycero-3-phosphoethanolamine (n-C18:0) => H+ + Octadecanoate (n-C18:0) + Sn-Glycero-3-phosphoethanolamine in the cytosol. Lysophospholipase L2 (2-acylglycerophosphoethanolamine, n-C18:0) (EC 3.1.1.5), encoded by CylT005759-RA or CylT009168-RA or CylT009221-RA or CylT027881-RA.
- H+ + Phosphatidylserine (didodecanoyl, n-C12:0) => CO2 + Phosphatidylethanolamine (didodecanoyl, n-C12:0) in the cytosol. Phosphatidylserine decarboxylase (n-C12:0) (EC 4.1.1.65), encoded by CylT003195-RA or CylT004299-RA.
- H+ + Phosphatidylserine (dihexadecanoyl, n-C16:0) => CO2 + Phosphatidylethanolamine (dihexadecanoyl, n-C16:0) in the cytosol. Phosphatidylserine decarboxylase (n-C16:0) (EC 4.1.1.65), encoded by CylT003195-RA or CylT004299-RA.
- H+ + Phosphatidylserine (dihexadec-9-enoyl, n-C16:1) => CO2 + Phosphatidylethanolamine (dihexadec-9enoyl, n-C16:1) in the cytosol. Phosphatidylserine decarboxylase (n-C16:1) (EC 4.1.1.65), encoded by CylT003195-RA or CylT004299-RA.
- H+ + Phosphatidylserine (dioctadec-11-enoyl, n-C18:1) => CO2 + Phosphatidylethanolamine (dioctadec-11-enoyl, n-C18:1) in the cytosol. Phosphatidylserine decarboxylase (n-C18:1) (EC 4.1.1.65), encoded by CylT003195-RA or CylT004299-RA.